Cardiolipin Biosynthesis CL(i-14:0/i-17:0/i-18:0/21:0) (SMP0458824, PW477402)

Organism: Homo sapiens
Category: Metabolite Pathway / Metabolic

Description:
Cardiolipin (CL) is an important component of the inner mitochondrial membrane where it constitutes about 20% of the total lipid composition. It is essential for the optimal function of numerous enzymes that are involved in mitochondrial energy metabolism (Wikipedia). Cardiolipin biosynthesis occurs mainly in the mitochondria, but there also exists an alternative synthesis route for CDP-diacylglycerol that takes place in the endoplasmic reticulum. This second route may supplement this pathway. All membrane-localized enzymes are coloured dark green in the image. First, dihydroxyacetone phosphate (or glycerone phosphate) from glycolysis is used by the cytosolic enzyme glycerol-3-phosphate dehydrogenase [NAD(+)] to synthesize sn-glycerol 3-phosphate. Second, the mitochondrial outer membrane enzyme glycerol-3-phosphate acyltransferase esterifies an acyl-group to the sn-1 position of sn-glycerol 3-phosphate to form 1-acyl-sn-glycerol 3-phosphate (lysophosphatidic acid or LPA). Third, the enzyme 1-acyl-sn-glycerol-3-phosphate acyltransferase converts LPA into phosphatidic acid (PA or 1,2-diacyl-sn-glycerol 3-phosphate) by esterifying an acyl-group to the sn-2 position of the glycerol backbone. PA is then transferred to the inner mitochondrial membrane to continue cardiolipin synthesis. Fourth, magnesium-dependent phosphatidate cytidylyltransferase catalyzes the conversion of PA into CDP-diacylglycerol. Fifth, CDP-diacylglycerol--glycerol-3-phosphate 3-phosphatidyltransferase synthesizes phosphatidylglycerophosphate (PGP). Sixth, phosphatidylglycerophosphatase and protein-tyrosine phosphatase dephosphorylates PGP to form phosphatidylglycerol (PG). Last, cardiolipin synthase catalyzes the synthesis of cardiolipin by transferring a phosphatidyl group from a second CDP-diacylglycerol to PG. It requires a divalent metal cation cofactor.

Proteins:
Glycerol-3-phosphate dehydrogenase [NAD(+)], cytoplasmic (GPD1, P21695); 1-Acyl-sn-glycerol-3-phosphate acyltransferase epsilon (AGPAT5, Q9NUQ2); Phosphatidate cytidylyltransferase 2 (CDS2, O95674); CDP-diacylglycerol--glycerol-3-phosphate 3-phosphatidyltransferase, mitochondrial (PGS1, Q32NB8); Phosphatidylglycerophosphatase and protein-tyrosine phosphatase 1 (PTPMT1, Q8WUK0); Cardiolipin synthase (CRLS1, Q9UJA2); Glycerol-3-phosphate acyltransferase

Genes in the diagram:
GPAM

Metabolites:
CDP-DG(i-14:0/i-17:0); Coenzyme A; Cytidine monophosphate; Cytidine triphosphate; Dihydroxyacetone phosphate; Glycerol 3-phosphate; Hydrogen Ion; Isoheptadecanoyl-CoA; Isotetradecanoyl-CoA; LysoPA(i-14:0/0:0); NAD; NADH; PA(i-14:0/i-17:0); PG(16:0/16:0); PGP(i-14:0/i-17:0); Phosphate; Pyrophosphate; Water

Reactions among these elements:
1. Dihydroxyacetone phosphate + NADH => Glycerol 3-phosphate + NAD; enzyme: Glycerol-3-phosphate dehydrogenase [NAD(+)], cytoplasmic (GPD1)
2. Isotetradecanoyl-CoA + Glycerol 3-phosphate => Coenzyme A + LysoPA(i-14:0/0:0); enzyme: Glycerol-3-phosphate acyltransferase (GPAM)
3. LysoPA(i-14:0/0:0) + Isoheptadecanoyl-CoA => PA(i-14:0/i-17:0) + Coenzyme A; enzyme: 1-Acyl-sn-glycerol-3-phosphate acyltransferase epsilon (AGPAT5)
4. Cytidine triphosphate + PA(i-14:0/i-17:0) => Pyrophosphate + CDP-DG(i-14:0/i-17:0); enzyme: Phosphatidate cytidylyltransferase 2 (CDS2)
5. CDP-DG(i-14:0/i-17:0) + Glycerol 3-phosphate => PGP(i-14:0/i-17:0) + Cytidine monophosphate; enzyme: CDP-diacylglycerol--glycerol-3-phosphate 3-phosphatidyltransferase, mitochondrial (PGS1)

References:
PMID 16678169, PMID 21173190, PMID 22409430, PMID 16460752, PMID 24549054, PMID 7772607, PMID 14702039, PMID 17974005